Metabolic pathways - Blastomonas fulva (part 5 of 8)
KEGG pathway bfw01100
Organism: Blastomonas fulva (Prokaryotes > Bacteria > Alphaproteobacteria > Blastomonas)
Genes are placed on KEGG's reference pathway by orthology. The organism may not use every step.

Tyrosine degradation, tyrosine => homogentisate (module M00044, partly present):
(2) 3-(4-Hydroxyphenyl)pyruvate <=> Homogentisate. 3-(4-Hydroxyphenyl)pyruvate + Oxygen <=> Homogentisate + CO2 (R02521, EC 1.13.11.27). Catalysed by 4-hydroxyphenylpyruvate dioxygenase: B5J99_14585.
(3) Homogentisate <=> 4-Maleylacetoacetate. Reaction R02519. No gene is listed for this step.
(4) 4-Maleylacetoacetate <=> 4-Fumarylacetoacetate (R03181, EC 5.2.1.2). Catalysed by maleylacetoacetate isomerase: B5J99_13885.
(5) 4-Fumarylacetoacetate <=> Acetoacetate + Fumarate. Acetoacetate + Fumarate <=> 4-Fumarylacetoacetate + H2O (R01364, EC 3.7.1.2). Catalysed by fumarylacetoacetate (FAA) hydrolase: B5J99_00905, B5J99_08320, B5J99_13900.

Pantothenate biosynthesis, valine/L-aspartate => pantothenate (module M00119, partly present):
(1) L-Valine <=> 3-Methyl-2-oxobutanoic acid. Reaction R01214 (B5J99_09835), as in step 5 of module M00019.
(2) 3-Methyl-2-oxobutanoic acid <=> 2-Dehydropantoate. 5,10-Methylenetetrahydrofolate + 3-Methyl-2-oxobutanoic acid + H2O <=> Tetrahydrofolate + 2-Dehydropantoate (R01226, EC 2.1.2.11). Catalysed by 3-methyl-2-oxobutanoate hydroxymethyltransferase: B5J99_15275.
(3) 2-Dehydropantoate <=> (R)-Pantoate. (R)-Pantoate + NADP+ <=> 2-Dehydropantoate + NADPH + H+ (R02472, EC 1.1.1.169). Catalysed by 2-dehydropantoate 2-reductase: B5J99_08160, B5J99_08455.
(4) New starting compound: L-Aspartate <=> beta-Alanine. Reaction R00489. No gene is listed for this step.
(5) (R)-Pantoate + beta-Alanine <=> Pantothenate. ATP + (R)-Pantoate + beta-Alanine <=> AMP + Diphosphate + Pantothenate (R02473, EC 6.3.2.1). Catalysed by pantoate--beta-alanine ligase: B5J99_17675.

Assimilatory sulfate reduction, sulfate => H2S (module M00176, partly present):
(1) Sulfate <=> Adenylyl sulfate. ATP + Sulfate <=> Diphosphate + Adenylyl sulfate (R00529, EC 2.7.7.4). Catalysed by bifunctional enzyme CysN/CysC: B5J99_16045; sulfate adenylyltransferase subunit 2: B5J99_16040.
(2) Adenylyl sulfate <=> 3'-Phosphoadenylyl sulfate. ATP + Adenylyl sulfate <=> ADP + 3'-Phosphoadenylyl sulfate (R00509, EC 2.7.1.25). Catalysed by bifunctional enzyme CysN/CysC: B5J99_16045.
(3) 3'-Phosphoadenylyl sulfate <=> Sulfite. Thioredoxin + 3'-Phosphoadenylyl sulfate <=> Thioredoxin disulfide + Sulfite + Adenosine 3',5'-bisphosphate (R02021, EC 1.8.4.8). Catalysed by phosphoadenosine phosphosulfate reductase: B5J99_02595.
(4) Sulfite <=> Hydrogen sulfide. Hydrogen sulfide + 3 NADP+ + 3 H2O <=> Sulfite + 3 NADPH + 3 H+ (R00858, EC 1.8.1.2). Catalysed by sulfite reductase (NADPH) hemoprotein beta-component: B5J99_02585.

Galacturonate degradation, bacteria, galacturonate => pyruvate + glyceraldehyde-3P (module M00631, partly present):
(1) D-Galacturonate <=> D-Tagaturonate (R01983, EC 5.3.1.12). Catalysed by glucuronate isomerase: B5J99_09785.
(2) D-Tagaturonate <=> D-Altronate. Reaction R02555. No gene is listed for this step.
(3) D-Altronate <=> 2-Dehydro-3-deoxy-D-gluconate. D-Altronate <=> 2-Dehydro-3-deoxy-D-gluconate + H2O (R01540, EC 4.2.1.7). Catalysed by altronate hydrolase: B5J99_18615.
(4) 2-Dehydro-3-deoxy-D-gluconate <=> 2-Dehydro-3-deoxy-6-phospho-D-gluconate. Reaction R01541 (B5J99_07410), as in step 4 of module M00061.
(5) 2-Dehydro-3-deoxy-6-phospho-D-gluconate <=> Pyruvate + D-Glyceraldehyde 3-phosphate. Reaction R05605 (B5J99_01990), as in step 5 of module M00061.

Ketone body biosynthesis, acetyl-CoA => acetoacetate/3-hydroxybutyrate/acetone (module M00088, partly present):
(1) Acetyl-CoA <=> Acetoacetyl-CoA. Reaction R00238 (B5J99_03195, B5J99_13285, B5J99_13750, B5J99_14430, B5J99_15280, B5J99_16980, B5J99_17630), as in step 28 of module M00087.
(2) Acetoacetyl-CoA + Acetyl-CoA <=> (S)-3-Hydroxy-3-methylglutaryl-CoA. Reaction R01978. No gene is listed for this step.
(3) (S)-3-Hydroxy-3-methylglutaryl-CoA <=> Acetoacetate + Acetyl-CoA. Reaction R01360 (B5J99_02805, B5J99_05520), as in step 8 of module M00036.
(4) Acetoacetate <=> (R)-3-Hydroxybutanoate. (R)-3-Hydroxybutanoate + NAD+ <=> Acetoacetate + NADH + H+ (R01361, EC 1.1.1.30). Catalysed by 3-hydroxybutyrate dehydrogenase: B5J99_07770.
(5) From the product of step 3: Acetoacetate <=> Acetone. Acetoacetate <=> Acetone + CO2 (R01366, EC 4.1.1.4). Catalysed by acetoacetate decarboxylase: B5J99_07755, B5J99_07760.

C4-dicarboxylic acid cycle, phosphoenolpyruvate carboxykinase type (module M00170, partly present):
(1) Phosphoenolpyruvate <=> Oxaloacetate. Orthophosphate + Oxaloacetate <=> H2O + Phosphoenolpyruvate + CO2 (R00345, EC 4.1.1.31). Catalysed by phosphoenolpyruvate carboxylase: B5J99_18610.
(2) Oxaloacetate <=> L-Aspartate. L-Aspartate + 2-Oxoglutarate <=> Oxaloacetate + L-Glutamate (R00355, EC 2.6.1.1). Catalysed by aspartate aminotransferase: B5J99_12520.
(3) L-Aspartate <=> Oxaloacetate. Reaction R00355 (B5J99_12520), as in step 2 of module M00170.
(4) Oxaloacetate <=> Phosphoenolpyruvate. Reaction R00341 (B5J99_17370), as in step 1 of module M00003.

Isoleucine biosynthesis, pyruvate => 2-oxobutanoate (module M00535, partly present):
(1) Pyruvate <=> (R)-2-Methylmalate. Reaction R07399. No gene is listed for this step.
(2) (R)-2-Methylmalate <=> 2-Methylmaleate. (R)-2-Methylmalate <=> 2-Methylmaleate + H2O (R03896, EC 4.2.1.35). Catalysed by 3-isopropylmalate/(R)-2-methylmalate dehydratase large subunit: B5J99_05530, B5J99_06395, B5J99_09870; 3-isopropylmalate/(R)-2-methylmalate dehydratase small subunit: B5J99_05525, B5J99_09885.
(3) 2-Methylmaleate <=> D-erythro-3-Methylmalate. 2-Methylmaleate + H2O <=> D-erythro-3-Methylmalate (R03898, EC 4.2.1.35). Catalysed by 3-isopropylmalate/(R)-2-methylmalate dehydratase large subunit: B5J99_05530, B5J99_06395, B5J99_09870; 3-isopropylmalate/(R)-2-methylmalate dehydratase small subunit: B5J99_05525, B5J99_09885.
(4) D-erythro-3-Methylmalate <=> 2-Oxobutanoate. 2-Oxobutanoate + CO2 + NADH + H+ <=> D-erythro-3-Methylmalate + NAD+ (R00994, EC 1.1.1.85). Catalysed by 3-isopropylmalate dehydrogenase: B5J99_10910.

Arginine succinyltransferase pathway, arginine => glutamate (module M00879, partly present):
(1) L-Arginine <=> N2-Succinyl-L-arginine. Succinyl-CoA + L-Arginine <=> CoA + N2-Succinyl-L-arginine (R00832, EC 2.3.1.109). Catalysed by arginine N-succinyltransferase: B5J99_00275.
(2) N2-Succinyl-L-arginine <=> N2-Succinyl-L-ornithine. N2-Succinyl-L-arginine + 2 H2O <=> N2-Succinyl-L-ornithine + CO2 + 2 Ammonia (R04189, EC 3.5.3.23). Catalysed by succinylarginine dihydrolase: B5J99_00280.
(3) N2-Succinyl-L-ornithine <=> N-Succinyl-L-glutamate 5-semialdehyde. Reaction R04217. No gene is listed for this step.
(4) N-Succinyl-L-glutamate 5-semialdehyde <=> N-Succinyl-L-glutamate. N-Succinyl-L-glutamate 5-semialdehyde + NAD+ + H2O <=> N-Succinyl-L-glutamate + NADH + H+ (R05049, EC 1.2.1.71). Catalysed by succinylglutamic semialdehyde dehydrogenase: B5J99_02565.
(5) N-Succinyl-L-glutamate <=> L-Glutamate. Reaction R00411. No gene is listed for this step.

Betaine degradation, bacteria, betaine => pyruvate (module M00975, partly present):
(1) Betaine <=> N,N-Dimethylglycine. Reaction R13016. No gene is listed for this step.
(2) N,N-Dimethylglycine <=> Sarcosine. Reaction R01564 or R01565 or R13028. No gene is listed for this step.
(3) Sarcosine <=> Glycine. Sarcosine + H2O + Oxygen <=> Glycine + Formaldehyde + Hydrogen peroxide (R00610, EC 1.5.3.1). Catalysed by sarcosine oxidase: B5J99_03520.
(4) Glycine <=> L-Serine. Reaction R00945 (glyA, B5J99_07975), as in step 1 of module M00140.
(5) L-Serine <=> Pyruvate. L-Serine <=> Pyruvate + Ammonia (R00220, EC 4.3.1.17, 4.3.1.19). Catalysed by L-serine dehydratase: B5J99_16390; threonine dehydratase: B5J99_00190, B5J99_14280.

Hydroxyproline degradation, trans-4-hydroxy-L-proline => 2-oxoglutarate (module M00948, partly present):
(1) Hydroxyproline <=> cis-4-Hydroxy-D-proline (R03296, EC 5.1.1.8). Catalysed by 4-hydroxyproline epimerase: B5J99_01685.
(2) cis-4-Hydroxy-D-proline <=> 1-Pyrroline-4-hydroxy-2-carboxylate. Reaction R11428. No gene is listed for this step.
(3) 1-Pyrroline-4-hydroxy-2-carboxylate <=> 2,5-Dioxopentanoate. 1-Pyrroline-4-hydroxy-2-carboxylate + H2O <=> 2,5-Dioxopentanoate + Ammonia (R02280, EC 3.5.4.22). Catalysed by 1-pyrroline-4-hydroxy-2-carboxylate deaminase: B5J99_01690, B5J99_12555.
(4) 2,5-Dioxopentanoate <=> 2-Oxoglutarate. 2,5-Dioxopentanoate + NADP+ + H2O <=> 2-Oxoglutarate + NADPH + H+ (R00264, EC 1.2.1.26, 1.2.1.3). Catalysed by aldehyde dehydrogenase (NAD+): B5J99_12985, B5J99_13175; 2,5-dioxopentanoate dehydrogenase: B5J99_01665, B5J99_16155.

Guanine ribonucleotide degradation, GMP => Urate (module M00959, partly present):
(1) GMP <=> Guanosine. GMP + H2O <=> Guanosine + Orthophosphate (R01227, EC 3.1.3.5). Catalysed by 5'/3'-nucleotidase: B5J99_11460.
(2) Guanosine <=> Guanine. Guanosine + Orthophosphate <=> Guanine + alpha-D-Ribose 1-phosphate (R02147, EC 2.4.2.1). Catalysed by purine-nucleoside/S-methyl-5'-thioadenosine phosphorylase / adenosine deaminase: B5J99_04050.
(3) Guanine <=> Xanthine. Reaction R01676. No gene is listed for this step.
(4) Xanthine <=> Urate. Reaction R02103 (B5J99_12380, B5J99_12385, B5J99_12390), as in step 7 of module M00958.

Thiamine salvage pathway, HMP/HET => TMP (module M00899, partly present):
(1) 5-(2-Hydroxyethyl)-4-methylthiazole <=> 4-Methyl-5-(2-phosphooxyethyl)thiazole. Reaction R04448. No gene is listed for this step.
(2) New starting compound: 4-Amino-5-hydroxymethyl-2-methylpyrimidine <=> 4-Amino-2-methyl-5-(phosphooxymethyl)pyrimidine. ATP + 4-Amino-5-hydroxymethyl-2-methylpyrimidine <=> ADP + 4-Amino-2-methyl-5-(phosphooxymethyl)pyrimidine (R03471, EC 2.7.1.49). Catalysed by hydroxymethylpyrimidine/phosphomethylpyrimidine kinase: B5J99_10330.
(3) 4-Amino-2-methyl-5-(phosphooxymethyl)pyrimidine <=> 4-Amino-5-hydroxymethyl-2-methylpyrimidine diphosphate. Reaction R04509 (B5J99_10330), as in step 7 of module M00127.
(4) 4-Amino-5-hydroxymethyl-2-methylpyrimidine diphosphate + 4-Methyl-5-(2-phosphooxyethyl)thiazole <=> Thiamin monophosphate. 4-Amino-5-hydroxymethyl-2-methylpyrimidine diphosphate + 4-Methyl-5-(2-phosphooxyethyl)thiazole <=> Diphosphate + Thiamin monophosphate (R03223, EC 2.5.1.3). Catalysed by thiamine-phosphate pyrophosphorylase: B5J99_02455, B5J99_13480.

Okenone biosynthesis, bacteria, lycopene => okenone (module M01043, partly present):
(1) Lycopene <=> gamma-Carotene. Reaction R05341 (B5J99_03145), as in step 1 of module M01045.
(2) gamma-Carotene <=> 1'-Hydroxy-gamma-carotene. gamma-Carotene + H2O <=> 1'-Hydroxy-gamma-carotene (R07516, EC 4.2.1.131). Catalysed by carotenoid 1,2-hydratase: B5J99_04545.
(3) 1'-Hydroxy-gamma-carotene <=> 1'-Hydroxy-1',2'-dihydro-beta,psi-caroten-4'-one. Reaction R12752. No gene is listed for this step.
(4) 1'-Hydroxy-1',2'-dihydro-beta,psi-caroten-4'-one <=> Thiothece-474. 1'-Hydroxy-1',2'-dihydro-beta,psi-caroten-4'-one + S-Adenosyl-L-methionine <=> Thiothece-474 + S-Adenosyl-L-homocysteine (R12753, EC 2.1.1.210). Catalysed by demethylspheroidene O-methyltransferase: B5J99_08560.
(5) Thiothece-474 <=> Okenone. Reaction R07849. No gene is listed for this step.

C10-C20 isoprenoid biosynthesis, bacteria (module M00364, partly present):
(1) Dimethylallyl diphosphate + Isopentenyl diphosphate <=> Geranyl diphosphate. Dimethylallyl diphosphate + Isopentenyl diphosphate <=> Diphosphate + Geranyl diphosphate (R01658, EC 2.5.1.1). Catalysed by farnesyl diphosphate synthase: B5J99_01935.
(2) Geranyl diphosphate + Isopentenyl diphosphate <=> trans,trans-Farnesyl diphosphate. Geranyl diphosphate + Isopentenyl diphosphate <=> Diphosphate + trans,trans-Farnesyl diphosphate (R02003, EC 2.5.1.10). Catalysed by farnesyl diphosphate synthase: B5J99_01935.
(3) trans,trans-Farnesyl diphosphate + Isopentenyl diphosphate <=> Geranylgeranyl diphosphate. Reaction R02061. No gene is listed for this step.

Methionine degradation (module M00035, partly present):
(1) L-Methionine <=> S-Adenosyl-L-methionine. Orthophosphate + Diphosphate + S-Adenosyl-L-methionine <=> ATP + L-Methionine + H2O (R00177, EC 2.5.1.6). Catalysed by S-adenosylmethionine synthetase: B5J99_04770.
(2) S-Adenosyl-L-methionine <=> S-Adenosyl-L-homocysteine. Reaction R04858. No gene is listed for this step.
(3) S-Adenosyl-L-homocysteine <=> L-Homocysteine. S-Adenosyl-L-homocysteine + H2O <=> Adenosine + L-Homocysteine (R00192, EC 3.13.2.1). Catalysed by adenosylhomocysteinase: B5J99_15875.
(4) L-Serine + L-Homocysteine <=> L-Cystathionine. Reaction R01290. No gene is listed for this step.

GABA biosynthesis, eukaryotes, putrescine => GABA (module M00135, partly present):
(1) Putrescine <=> N-Acetylputrescine. Reaction R01156. No gene is listed for this step.
(2) N-Acetylputrescine <=> N4-Acetylaminobutanal. N-Acetylputrescine + H2O + Oxygen <=> N4-Acetylaminobutanal + Ammonia + Hydrogen peroxide (R04025, EC 1.4.3.4). Catalysed by monoamine oxidase: B5J99_06495, B5J99_16780.
(3) N4-Acetylaminobutanal <=> 4-Acetamidobutanoate. N4-Acetylaminobutanal + NAD+ + H2O <=> 4-Acetamidobutanoate + NADH + H+ (R05050, EC 1.2.1.3). Catalysed by aldehyde dehydrogenase (NAD+): B5J99_12985, B5J99_13175.
(4) 4-Acetamidobutanoate <=> 4-Aminobutanoate. Reaction R01987. No gene is listed for this step.

Lutein biosynthesis, plants, lycopene => lutein (module M01040, partly present):
(1) Lycopene <=> delta-Carotene. Reaction R06963. No gene is listed for this step.
(2) delta-Carotene <=> alpha-Carotene (R06962, EC 5.5.1.19). Catalysed by lycopene beta-cyclase: B5J99_03145.
(3) alpha-Carotene <=> Zeinoxanthin. alpha-Carotene + 2 Reduced ferredoxin + H+ + Oxygen <=> Zeinoxanthin + 2 Oxidized ferredoxin + H2O (R07530, EC 1.14.15.24). Catalysed by beta-carotene 3-hydroxylase: B5J99_09865.
(4) Zeinoxanthin <=> Lutein. Reaction R07531. No gene is listed for this step.

UDP-MurNAc biosynthesis, anhMurNAc => UDP-MurNAc (module M00996, partly present):
(1) 1,6-Anhydro-N-acetyl-beta-muramate <=> N-Acetylmuramic acid 6-phosphate. Reaction R12755. No gene is listed for this step.
(2) N-Acetylmuramic acid 6-phosphate <=> N-Acetylmuramate. Reaction R11785. No gene is listed for this step.
(3) N-Acetylmuramate <=> N-Acetylmuramic acid alpha-1-phosphate. N-Acetylmuramate + ATP <=> N-Acetylmuramic acid alpha-1-phosphate + ADP (R11024, EC 2.7.1.221). Catalysed by N-acetylmuramate 1-kinase: B5J99_15855.
(4) N-Acetylmuramic acid alpha-1-phosphate <=> UDP-N-acetylmuramate. N-Acetylmuramic acid alpha-1-phosphate + UTP <=> UDP-N-acetylmuramate + Diphosphate (R11025, EC 2.7.7.99). Catalysed by N-acetyl-alpha-D-muramate 1-phosphate uridylyltransferase: B5J99_15850.

Further reactions:
- (25R)-3alpha,7alpha,12alpha-Trihydroxy-5beta-cholestan-26-oyl-CoA <=> (25S)-3alpha,7alpha,12alpha-Trihydroxy-5beta-cholestan-26-oyl-CoA (R08734, EC 5.1.99.4). Catalysed by alpha-methylacyl-CoA racemase: B5J99_02235.
- (25R)-3alpha,7alpha-Dihydroxy-5beta-cholestanoyl-CoA <=> (25S)-3alpha,7alpha-Dihydroxy-5beta-cholestanoyl-CoA (R08739, EC 5.1.99.4). Catalysed by alpha-methylacyl-CoA racemase: B5J99_02235.
- Delta7-Avenasterol <=> 5-Dehydroavenasterol. Delta7-Avenasterol + 2 Ferrocytochrome b5 + Oxygen + 2 H+ <=> 5-Dehydroavenasterol + 2 Ferricytochrome b5 + 2 H2O (R07486, EC 1.14.19.20). Catalysed by Delta7-sterol 5-desaturase: B5J99_03140.
- Episterol <=> 5-Dehydroepisterol. Episterol + 2 Ferrocytochrome b5 + Oxygen + 2 H+ <=> 5-Dehydroepisterol + 2 Ferricytochrome b5 + 2 H2O (R07491, EC 1.14.19.20). Catalysed by Delta7-sterol 5-desaturase: B5J99_03140.
- Lathosterol <=> 7-Dehydrocholesterol. Lathosterol + 2 Ferrocytochrome b5 + Oxygen + 2 H+ <=> 7-Dehydrocholesterol + 2 Ferricytochrome b5 + 2 H2O (R07215, EC 1.14.19.20). Catalysed by Delta7-sterol 5-desaturase: B5J99_03140.
- 2-Hydroxymuconate <=> gamma-Oxalocrotonate (R03966, EC 5.3.2.6). Catalysed by 4-oxalocrotonate tautomerase: B5J99_01320.
- 2-Hydroxy-2,4-pentadienoate <=> 4-Hydroxy-2-oxopentanoate. 2-Hydroxy-2,4-pentadienoate + H2O <=> 4-Hydroxy-2-oxopentanoate (R02601, EC 4.2.1.80). Catalysed by 2-keto-4-pentenoate hydratase: B5J99_07390.
- 2-Hydroxy-5-methyl-cis,cis-muconate <=> 2-Oxo-5-methyl-cis-muconate (R05389, EC 5.3.2.6). Catalysed by 4-oxalocrotonate tautomerase: B5J99_01320.
- 3-Oxo-OPC8-CoA <=> OPC6-CoA. OPC6-CoA + Acetyl-CoA <=> CoA + 3-Oxo-OPC8-CoA (R07891, EC 2.3.1.16). Catalysed by acetyl-CoA acyltransferase: B5J99_13750, B5J99_16980.
- 3-Oxo-OPC6-CoA <=> OPC4-CoA. OPC4-CoA + Acetyl-CoA <=> CoA + 3-Oxo-OPC6-CoA (R07895, EC 2.3.1.16). Catalysed by acetyl-CoA acyltransferase: B5J99_13750, B5J99_16980.
- 3-Oxo-OPC4-CoA <=> (+)-7-Isojasmonic acid CoA. (+)-7-Isojasmonic acid CoA + Acetyl-CoA <=> CoA + 3-Oxo-OPC4-CoA (R07899, EC 2.3.1.16). Catalysed by acetyl-CoA acyltransferase: B5J99_13750, B5J99_16980.
- Acetoacetyl-CoA <=> (R)-3-Hydroxybutanoyl-CoA. (R)-3-Hydroxybutanoyl-CoA + NADP+ <=> Acetoacetyl-CoA + NADPH + H+ (R01977, EC 1.1.1.36). Catalysed by acetoacetyl-CoA reductase: B5J99_06015.
- (2S)-Ethylmalonyl-CoA <=> (2R)-Ethylmalonyl-CoA (R09979, EC 5.1.99.1). Catalysed by methylmalonyl-CoA/ethylmalonyl-CoA epimerase: B5J99_14390.
- 2-Oxoglutarate <=> L-Glutamate. L-Glutamate + NADP+ + H2O <=> 2-Oxoglutarate + Ammonia + NADPH + H+ (R00248, EC 1.4.1.13, 1.4.1.4). Catalysed by glutamate dehydrogenase (NADP+): B5J99_00330; glutamate synthase (NADPH) large chain: B5J99_04800; glutamate synthase (NADPH) small chain: B5J99_04805.
- 5'-Methylthioadenosine <=> S-Methyl-5-thio-D-ribose 1-phosphate. 5'-Methylthioadenosine + Orthophosphate <=> Adenine + S-Methyl-5-thio-D-ribose 1-phosphate (R01402, EC 2.4.2.28). Catalysed by 5'-methylthioadenosine phosphorylase: B5J99_16940; purine-nucleoside/S-methyl-5'-thioadenosine phosphorylase / adenosine deaminase: B5J99_04050.
- 4-Methylthio-2-oxobutanoic acid <=> L-Methionine. 4-Methylthio-2-oxobutanoic acid + L-Glutamate <=> L-Methionine + 2-Oxoglutarate (R07396, EC 2.6.1.57). Catalysed by aromatic-amino-acid transaminase: B5J99_03425.
- 5-Oxopentanoate <=> Glutarate. 5-Oxopentanoate + NAD+ + H2O <=> Glutarate + NADH + H+ (R02401, EC 1.2.1.20). Catalysed by succinate-semialdehyde dehydrogenase / glutarate-semialdehyde dehydrogenase: B5J99_08265, B5J99_09760.
- Glutaryl-CoA <=> Crotonoyl-CoA. Glutaryl-CoA + Electron-transferring flavoprotein <=> Crotonoyl-CoA + Reduced electron-transferring flavoprotein + CO2 (R02488, EC 1.3.8.6). Catalysed by glutaryl-CoA dehydrogenase: B5J99_01625, B5J99_12480.
- 1,4-Dihydroxy-2-naphthoyl-CoA <=> 1,4-Dihydroxy-2-naphthoate. 1,4-Dihydroxy-2-naphthoyl-CoA + H2O <=> 1,4-Dihydroxy-2-naphthoate + CoA (R07262, EC 3.1.2.28). Catalysed by 1,4-dihydroxy-2-naphthoyl-CoA hydrolase: B5J99_18720.
- L-Lysine <=> D-Lysine (R00460, EC 5.1.1.10). Catalysed by amino-acid racemase: B5J99_07225.
- L-2-Aminoadipate 6-semialdehyde <=> L-2-Aminoadipate (R13037). Catalysed by L-aminoadipate-semialdehyde dehydrogenase: B5J99_09580.
- Hydrogenobyrinate a,c diamide <=> Cob(II)yrinate a,c diamide. Hydrogenobyrinate a,c diamide + Cobalt ion + ATP + H2O <=> Cob(II)yrinate a,c diamide + Orthophosphate + ADP + H+ (R05227, EC 6.6.1.2). Catalysed by cobaltochelatase CobS: B5J99_16630; cobaltochelatase CobT: B5J99_16620.
- Hydroxypyruvate <=> D-Glycerate. D-Glycerate + NAD+ <=> Hydroxypyruvate + NADH + H+ (R01388, EC 1.1.1.26). Catalysed by glyoxylate reductase: B5J99_15630.
- 2-Phosphoglycolate <=> Glycolate. 2-Phosphoglycolate + H2O <=> Glycolate + Orthophosphate (R01334, EC 3.1.3.18). Catalysed by phosphoglycolate phosphatase: B5J99_09290, B5J99_14980.
- Glycolate + Oxygen <=> Glyoxylate + Hydrogen peroxide (R00475, EC 1.1.3.15). Catalysed by glycolate dehydrogenase FAD-linked subunit: B5J99_06475.
- Demethylmenaquinol <=> Menaquinol. Demethylmenaquinol + S-Adenosyl-L-methionine <=> Menaquinol + S-Adenosyl-L-homocysteine (R09736, EC 2.1.1.163). Catalysed by demethylmenaquinone methyltransferase / 2-methoxy-6-polyprenyl-1,4-benzoquinol methylase: ubiE.
- trans-Cinnamate <=> cis-3-(3-Carboxyethenyl)-3,5-cyclohexadiene-1,2-diol. trans-Cinnamate + Oxygen + NADH + H+ <=> cis-3-(3-Carboxyethenyl)-3,5-cyclohexadiene-1,2-diol + NAD+ (R06783, EC 1.14.12.19). Catalysed by 3-phenylpropionate/trans-cinnamate dioxygenase ferredoxin reductase component: B5J99_10815; 3-phenylpropionate/trans-cinnamate dioxygenase ferredoxin component: B5J99_04600, B5J99_12850.
- trans-3-Hydroxycinnamate <=> trans-2,3-Dihydroxycinnamate. trans-3-Hydroxycinnamate + Oxygen + NADH + H+ <=> trans-2,3-Dihydroxycinnamate + H2O + NAD+ (R06787, EC 1.14.13.127). Catalysed by 3-(3-hydroxy-phenyl)propionate hydroxylase: B5J99_06510.
- Coproporphyrin III <=> Fe-coproporphyrin III. Fe-coproporphyrin III + 2 H+ <=> Coproporphyrin III + Fe2+ (R11329, EC 4.99.1.9). Catalysed by protoporphyrin/coproporphyrin ferrochelatase: B5J99_05985.
- Glycine <=> 5-Aminolevulinate. Succinyl-CoA + Glycine <=> 5-Aminolevulinate + CoA + CO2 (R00830, EC 2.3.1.37). Catalysed by 5-aminolevulinate synthase: B5J99_04430, B5J99_14325.
- Anthraniloyl-CoA <=> 2-Methylquinolin-4-ol. Anthraniloyl-CoA + 2 Malonyl-CoA <=> 2-Methylquinolin-4-ol + 3 CO2 + 3 CoA (R12049, EC 2.3.1.-). Catalysed by acyl carrier protein: B5J99_02010, B5J99_09435, B5J99_10505.
- Indoleglycerol phosphate <=> Indole. Indoleglycerol phosphate <=> Indole + D-Glyceraldehyde 3-phosphate (R02340, EC 4.2.1.20). Catalysed by tryptophan synthase alpha chain: B5J99_07470; tryptophan synthase beta chain: B5J99_07465.
- Acetate <=> Acetyl-CoA. ATP + Acetate + CoA <=> AMP + Diphosphate + Acetyl-CoA (R00235, EC 6.2.1.1). Catalysed by acetyl-CoA synthetase: B5J99_01905, B5J99_13090, B5J99_15295.
- D-Glucose 1-phosphate <=> UDP-glucose. UTP + D-Glucose 1-phosphate <=> Diphosphate + UDP-glucose (R00289, EC 2.7.7.9). Catalysed by UTP--glucose-1-phosphate uridylyltransferase: B5J99_04755.
- L-Gulonate <=> L-Gulono-1,4-lactone. L-Gulono-1,4-lactone + H2O <=> L-Gulonate (R02933, EC 3.1.1.17). Catalysed by gluconolactonase: B5J99_15725.
- 5,10-Methylenetetrahydrofolate <=> 5-Methyltetrahydrofolate. 5-Methyltetrahydrofolate + NAD+ <=> 5,10-Methylenetetrahydrofolate + NADH + H+ (R07168, EC 1.5.1.54). Catalysed by methylenetetrahydrofolate reductase (NADH): B5J99_03390.
- Thiamin monophosphate <=> Thiamine. Thiamin monophosphate + H2O <=> Thiamine + Orthophosphate (R02135, EC 3.1.3.1). Catalysed by alkaline phosphatase: B5J99_18605.
- UDP-N-acetyl-alpha-D-glucosamine <=> UDP-2-acetamido-4-dehydro-2,6-dideoxyglucose. UDP-N-acetyl-alpha-D-glucosamine <=> UDP-2-acetamido-4-dehydro-2,6-dideoxyglucose + H2O (R10266, EC 4.2.1.135). Catalysed by UDP-N-acetylglucosamine 4,6-dehydratase: B5J99_05830.
- 2-trans,6-trans-Farnesal <=> Farnesoic acid. 2-trans,6-trans-Farnesal + NAD+ + H2O <=> Farnesoic acid + NADH + H+ (R08146, EC 1.2.1.3). Catalysed by aldehyde dehydrogenase (NAD+): B5J99_12985, B5J99_13175.
- 5-Hydroxyisourate <=> 5-Hydroxy-2-oxo-4-ureido-2,5-dihydro-1H-imidazole-5-carboxylate. 5-Hydroxyisourate + H2O <=> 5-Hydroxy-2-oxo-4-ureido-2,5-dihydro-1H-imidazole-5-carboxylate (R06601, EC 3.5.2.17). Catalysed by 5-hydroxyisourate hydrolase: B5J99_14030.
- Maleamate <=> Maleic acid. Maleic acid + Ammonia <=> Maleamate + H2O (R03540, EC 3.5.1.107). Catalysed by maleamate amidohydrolase: B5J99_02785, B5J99_05545.
- Maleic acid <=> Fumarate (R01087, EC 5.2.1.1). Catalysed by maleate isomerase: B5J99_06515.
- L-Threonine <=> 2-Oxobutanoate. L-Threonine <=> 2-Oxobutanoate + Ammonia (R00996, EC 4.3.1.19). Catalysed by threonine dehydratase: B5J99_00190, B5J99_14280.
- Ammonia <=> L-Glutamine. ATP + L-Glutamate + Ammonia <=> ADP + Orthophosphate + L-Glutamine (R00253, EC 6.3.1.2). Catalysed by glutamine synthetase: B5J99_17200.
- (2R)-3-Sulfolactate <=> 3-Sulfopyruvate. (2R)-3-Sulfolactate + NAD+ <=> 3-Sulfopyruvate + NADH + H+ (R07136, EC 1.1.1.37). Catalysed by malate dehydrogenase: B5J99_17510.
- 3-Oxopropanoate <=> Acetyl-CoA. 3-Oxopropanoate + CoA + NAD+ <=> Acetyl-CoA + CO2 + NADH + H+ (R00705, EC 1.2.1.18, 1.2.1.27). Catalysed by malonate-semialdehyde dehydrogenase (acetylating) / methylmalonate-semialdehyde dehydrogenase: B5J99_13075, B5J99_17550.
- 3-Oxopropanoate <=> Acetyl-CoA. 3-Oxopropanoate + CoA + NADP+ <=> Acetyl-CoA + CO2 + NADPH + H+ (R00706, EC 1.2.1.18). Catalysed by malonate-semialdehyde dehydrogenase (acetylating) / methylmalonate-semialdehyde dehydrogenase: B5J99_13075, B5J99_17550.
- Palmitoyl-CoA <=> 3-Dehydrosphinganine. Palmitoyl-CoA + L-Serine <=> 3-Dehydrosphinganine + CoA + CO2 (R01281, EC 2.3.1.50). Catalysed by serine palmitoyltransferase: B5J99_09430.
- 2-Hydroxy-5-carboxymethylmuconate semialdehyde <=> 5-Carboxymethyl-2-hydroxymuconate. 2-Hydroxy-5-carboxymethylmuconate semialdehyde + NAD+ + H2O <=> 5-Carboxymethyl-2-hydroxymuconate + NADH + H+ (R04418, EC 1.1.1.312). Catalysed by 2-hydroxy-4-carboxymuconate semialdehyde hemiacetal dehydrogenase: B5J99_08420.
- 2-Hydroxycyclohexane-1-carbonyl-CoA <=> 2-Oxocyclohexane-1-carbonyl-CoA. 2-Hydroxycyclohexane-1-carbonyl-CoA + NAD+ <=> 2-Oxocyclohexane-1-carbonyl-CoA + NADH + H+ (R05582, EC 1.1.1.-). Catalysed by 2-hydroxycyclohexanecarboxyl-CoA dehydrogenase: B5J99_12955.
- 3-Aminopropanal <=> beta-Alanine. 3-Aminopropanal + NAD+ + H2O <=> beta-Alanine + NADH + H+ (R00904, EC 1.2.1.3). Catalysed by aldehyde dehydrogenase (NAD+): B5J99_12985, B5J99_13175.
- 8-Amino-7-(carboxyamino)nonanoate <=> Dethiobiotin. 8-Amino-7-(carboxyamino)nonanoate + ATP <=> Dethiobiotin + ADP + Orthophosphate (R12934, EC 6.3.3.3). Catalysed by dethiobiotin synthetase: B5J99_09195.
- L-Histidine <=> Hercynine. L-Histidine + 3 S-Adenosyl-L-methionine + H+ <=> Hercynine + 3 S-Adenosyl-L-homocysteine (R01169, EC 2.1.1.44). Catalysed by L-histidine Nalpha-methyltransferase: B5J99_08985.
- 1D-myo-Inositol 3-phosphate <=> myo-Inositol. 1D-myo-Inositol 3-phosphate + H2O <=> myo-Inositol + Orthophosphate (R01187, EC 3.1.3.25). Catalysed by myo-inositol-1(or 4)-monophosphatase: B5J99_03000, B5J99_13490.
- 1-Acyl-sn-glycerol 3-phosphate <=> Phosphatidate. Phosphatidate + CoA <=> 1-Acyl-sn-glycerol 3-phosphate + Acyl-CoA (R02241, EC 2.3.1.51). Catalysed by 1-acyl-sn-glycerol-3-phosphate acyltransferase: B5J99_06260.
- 1,2-Diacyl-sn-glycerol <=> Triacylglycerol. Triacylglycerol + CoA <=> 1,2-Diacyl-sn-glycerol + Acyl-CoA (R02251, EC 2.3.1.20). Catalysed by wax synthase / diacylglycerol O-acyltransferase: B5J99_16790.
- (S)-1-Pyrroline-5-carboxylate <=> L-Proline. L-Proline + NAD+ <=> (S)-1-Pyrroline-5-carboxylate + NADH + H+ (R01248, EC 1.5.1.2). Catalysed by pyrroline-5-carboxylate reductase: B5J99_10155.
- 3-(Methylthio)propanoyl-CoA <=> 3-(Methylthio)acryloyl-CoA. 3-(Methylthio)propanoyl-CoA + Acceptor <=> 3-(Methylthio)acryloyl-CoA + Reduced acceptor (R11130, EC 1.3.99.41). Catalysed by 3-(methylsulfanyl)propanoyl-CoA dehydrogenase: B5J99_04035, B5J99_10095.
- Canthaxanthin <=> Phoenicoxanthin. Canthaxanthin + 2 Reduced ferredoxin + H+ + Oxygen <=> Phoenicoxanthin + 2 Oxidized ferredoxin + H2O (R07568, EC 1.14.15.24). Catalysed by beta-carotene 3-hydroxylase: B5J99_09865.
- Phoenicoxanthin <=> Astaxanthin. Phoenicoxanthin + 2 Reduced ferredoxin + H+ + Oxygen <=> Astaxanthin + 2 Oxidized ferredoxin + H2O (R07572, EC 1.14.15.24). Catalysed by beta-carotene 3-hydroxylase: B5J99_09865.
- Prephenate <=> 3-(4-Hydroxyphenyl)pyruvate. Prephenate + NAD+ <=> 3-(4-Hydroxyphenyl)pyruvate + CO2 + NADH + H+ (R01728, EC 1.3.1.12). Catalysed by cyclohexadieny/prephenate dehydrogenase: B5J99_07000.
- Succinate semialdehyde <=> Succinate. Succinate semialdehyde + NAD+ + H2O <=> Succinate + NADH + H+ (R00713, EC 1.2.1.16). Catalysed by succinate-semialdehyde dehydrogenase / glutarate-semialdehyde dehydrogenase: B5J99_08265, B5J99_09760.
- Succinate semialdehyde <=> Succinate. Succinate semialdehyde + NADP+ + H2O <=> Succinate + NADPH + H+ (R00714, EC 1.2.1.16, 1.2.1.79). Catalysed by succinate-semialdehyde dehydrogenase / glutarate-semialdehyde dehydrogenase: B5J99_08265, B5J99_09760.
- L-Ornithine <=> D-Ornithine (R00672, EC 5.1.1.10). Catalysed by amino-acid racemase: B5J99_07225.
- L-Arogenate <=> L-Phenylalanine. L-Arogenate <=> L-Phenylalanine + H2O + CO2 (R00691, EC 4.2.1.51). Catalysed by prephenate dehydratase: B5J99_15070.
- L-Ornithine <=> Putrescine. L-Ornithine <=> Putrescine + CO2 (R00670, EC 4.1.1.17). Catalysed by ornithine decarboxylase: B5J99_14265.
- D-Arginine <=> 5-Guanidino-2-oxopentanoate. D-Arginine + Acceptor + H2O <=> 5-Guanidino-2-oxopentanoate + Ammonia + Reduced acceptor (R11018, EC 1.4.99.6). Catalysed by D-arginine dehydrogenase: B5J99_02180.
- Thiosulfate <=> Tetrathionate. 2 Thiosulfate + 2 Ferricytochrome c <=> Tetrathionate + 2 Ferrocytochrome c (R00029, EC 1.8.2.2). Catalysed by thiosulfate dehydrogenase: B5J99_16165, B5J99_19345.
- UDP-alpha-D-galactose <=> UDP-alpha-D-galactofuranose (R00505, EC 5.4.99.9). Catalysed by UDP-galactopyranose mutase: B5J99_05435.
- Hexadecanoic acid <=> Palmitoyl-CoA. ATP + Hexadecanoic acid + CoA <=> AMP + Palmitoyl-CoA + Diphosphate (R01280, EC 6.2.1.3). Catalysed by long-chain-fatty-acid---CoA ligase: B5J99_05160, B5J99_06875, B5J99_13270.
- Ubiquinone + NADH + H+ => Ubiquinol + NAD+. Ubiquinone + NADH + H+ + 4 H+ <=> Ubiquinol + NAD+ + 4 H+ (R11945, EC 7.1.1.2). Catalysed by NADH-quinone oxidoreductase subunit A: B5J99_13500; NADH-quinone oxidoreductase subunit B: B5J99_13505; NADH-quinone oxidoreductase subunit C: B5J99_13510; NADH-quinone oxidoreductase subunit D: B5J99_13515; NADH-quinone oxidoreductase subunit E: B5J99_13525; NADH-quinone oxidoreductase subunit F: B5J99_13530; NADH-quinone oxidoreductase subunit G: B5J99_13535; NADH-quinone oxidoreductase subunit H: B5J99_13540; NADH-quinone oxidoreductase subunit I: B5J99_13545; NADH-quinone oxidoreductase subunit J: B5J99_13550; NADH-quinone oxidoreductase subunit K: B5J99_13555; NADH-quinone oxidoreductase subunit L: B5J99_13560; NADH-quinone oxidoreductase subunit M: B5J99_13565; NADH-quinone oxidoreductase subunit N: B5J99_13570.
- D-Ribose 5-phosphate <=> 5-Phospho-alpha-D-ribose 1-diphosphate. ATP + D-Ribose 5-phosphate <=> AMP + 5-Phospho-alpha-D-ribose 1-diphosphate (R01049, EC 2.7.6.1). Catalysed by ribose-phosphate pyrophosphokinase: B5J99_04875.
- 2-Oxoadipate <=> Glutaryl-CoA. 2-Oxoadipate + CoA + NAD+ <=> Glutaryl-CoA + CO2 + NADH + H+ (R01933, EC 1.2.1.-). Catalysed by dihydrolipoyl dehydrogenase: B5J99_09755, B5J99_14475, B5J99_17540; 2-oxoglutarate dehydrogenase E2 component (dihydrolipoamide succinyltransferase): B5J99_17535.
- Malonyl-[acyl-carrier protein] + Hexadecanoyl-[acp] <=> 3-Oxostearoyl-[acp]. Hexadecanoyl-[acp] + Malonyl-[acyl-carrier protein] <=> 3-Oxostearoyl-[acp] + Acyl-carrier protein + CO2 (R07762, EC 2.3.1.179). Catalysed by 3-oxoacyl-[acyl-carrier-protein] synthase II: B5J99_10510.
- 3-Oxostearoyl-[acp] <=> (3R)-3-Hydroxyoctadecanoyl-[acyl-carrier protein]. 3-Oxostearoyl-[acp] + NADPH + H+ <=> (3R)-3-Hydroxyoctadecanoyl-[acyl-carrier protein] + NADP+ (R07763, EC 1.1.1.100). Catalysed by 3-oxoacyl-[acyl-carrier protein] reductase: B5J99_01810, B5J99_04620, B5J99_10500, B5J99_17825.
- (3R)-3-Hydroxyoctadecanoyl-[acyl-carrier protein] <=> (2E)-Octadecenoyl-[acp]. (3R)-3-Hydroxyoctadecanoyl-[acyl-carrier protein] <=> (2E)-Octadecenoyl-[acp] + H2O (R07764, EC 2.3.1.-, 4.2.1.-). Catalysed by 3-hydroxyacyl-[acyl-carrier-protein] dehydratase: B5J99_16515.
